Pyruvate metabolism in Bacillus subtilis
Subsystem of Bacillus_subtilis_subsp__subtilis_str__168_SEED_model (cdanielmachado/carveme_paper), a genome-scale metabolic model of Bacillus subtilis. It holds 9 reactions and 10 genes.
The model file names no subsystems; reactions are grouped by the subsystem or pathway that their identifiers have in BiGG, VMH, KEGG or MetaCyc, so a group may be only a fragment of its pathway.

reaction | equation | compartment | EC | gene rule | PMID
rxn00162_c0: oxaloacetate carboxy lyase pyruvate forming | Oxaloacetate + H+ -> CO2 + Pyruvate | cytosol_0 | 1.1.1.38, 1.1.1.40, 4.1.1.112 | mleA | -
rxn00147_c0: ATP:pyruvate,water phosphotransferase | H2O + ATP + Pyruvate -> Phosphate + AMP + Phosphoenolpyruvate + 3 H+ | cytosol_0 | 2.7.9.2 | yppS | -
rxn00145_c0: (S)-Lactate:ferricytochrome-c 2-oxidoreductase | 2 Cytochrome c3+ + L-Lactate <-> Pyruvate + 2 H+ + 2 Cytochrome c2+ | cytosol_0 | 1.1.2.3 | lctE | -
rxn01053_c0: (S)-lactaldehyde:NAD+ oxidoreductase | H2O + NAD + L-Lactaldehyde <-> NADH + 2 H+ + L-Lactate | cytosol_0 | 1.2.1.-, 1.2.1.21, 1.2.1.22 | rhaE and rhaE | -
rxn00542_c0: S lactate acetaldehyde lyase formate forming | L-Lactate <-> Formate + Acetaldehyde | cytosol_0 | 4.1.2.36 | deoC | -
rxn00159_c0: S malate NAD plus oxidoreductase decarboxylating | NAD + L-Malate -> NADH + CO2 + Pyruvate | cytosol_0 | 1.1.1.38, 1.1.1.39 | maeA or maeC | -
rxn00227_c0: Acetyl phosphate phosphohydrolase | H2O + Acetylphosphate -> Phosphate + Acetate + H+ | cytosol_0 | 3.6.1.7 | acyP | -
rxn00161_c0: (S)-Malate:NADP+ oxidoreductase(oxaloacetate-decarboxylating) | NADP + L-Malate -> NADPH + CO2 + Pyruvate | cytosol_0 | 1.1.1.40 | maeB | -
rxn01834_c0: S Lactoylglutathione methylglyoxal lyase isomerizing | (R)-S-Lactoylglutathione <-> GSH + 2-Oxopropanal | cytosol_0 | 4.4.1.5 | yqcK | -

Genes: yppS, mleA, lctE, rhaE, maeA, maeC, acyP, maeB, deoC, yqcK